SRR9274824.asm1 (Gibbons-Lab/2021_microbiome_course_data): Butanoate metabolism
Organism: an organism or community that the file does not name
13 reactions and 8 genes.
The model file names no subsystems; reactions are grouped by the subsystem or pathway that their identifiers have in BiGG, VMH, KEGG or MetaCyc, so a group may be only a fragment of its pathway.

reaction | equation | compartment | EC | gene rule | PMID
ALCD4y: Alcohol dehydrogenase (butanol) NADP depnedent | Butanol + NADP+ → Butanal + H+ + NADPH | cytosol | 1.1.1.-, 1.1.1.1, 1.1.1.188, 1.1.1.2, 1.1.1.21 | k141_55_155 | -
BTS: Butanol synthase | Butanal + H+ + NADH ⇌ 1-Butanol + NAD+ | cytosol | 1.1.1.- | k141_55_155 | -
BTS_nadph: Butanol synthase (NADPH) | Butanal + H+ + NADPH → 1-Butanol + NADP+ | cytosol | 1.1.1.-, 1.1.1.1, 1.1.1.188, 1.1.1.2, 1.1.1.21 | k141_55_155 or k141_55_63 | -
BDH: 3-HYDROXYBUTYRATE-DEHYDROGENASE-RXN | (R)-3-Hydroxybutanoate + NAD+ ⇌ Acetoacetate + H+ + NADH | cytosol | 1.1.1.30 | k141_6_5 | -
BNOCA | Butanoyl-CoA + H+ + NADPH → Butanal + CoA + NADP+ | cytosol | - | k141_55_155 | -
BTCOARx: Butyryl-coA reductase (NADH) | Butanoyl-CoA + H+ + NADH → Butanal + CoA + NAD+ | cytosol | 1.2.1.10, 1.2.1.57, 1.2.1.87 | k141_55_155 | -
BTDD_RR: R R  butanediol dehydrogenase | R R 2 3 Butanediol + NAD+ ⇌ R Acetoin + H+ + NADH | cytosol | 1.1.1.4 | k141_55_159 | -
BUTKr: Butyrate kinase | ATP + Butyrate (n-C4:0) ⇌ ADP + Butanoyl phosphate | cytosol | 2.7.2.7 | - | -
PBUTT: Phosphate butyryltransferase | Butanoyl-CoA + Phosphate ⇌ Butanoyl phosphate + CoA | cytosol | 2.3.1.19 | k141_42_185 | -
HBCO_nadp: 3-Hydroxybutanoyl-CoA:NADP+ oxidoreductase | Acetoacetyl-CoA + H+ + NADPH ⇌ (S)-3-Hydroxybutanoyl-CoA + NADP+ | cytosol | 1.1.1.157, 1.1.1.35 | k141_21_91 | -
HCO3E: HCO3 equilibration reaction | CO2 + H2O ⇌ H+ + Bicarbonate | cytosol | 4.2.1.1 | k141_7_8 (can also be spontaneous) | -
HMGL_2 | Hydroxymethylglutaryl CoA → Acetoacetate + Acetyl-CoA | cytosol | - | k141_21_91 | -
AAAN | Acetaldehyde + Acetyl-CoA + H+ + NADH ⇌ S-acetoin + CoA + NAD+ | cytosol | - | k141_42_83 | -